One subsystem of MegaModel for ASV01464;seqs=6653;samples=108 from 1 members (ModelSEED/MicrobiomeNotebooks), a genome-scale metabolic model of an organism or community that the file does not name: 3 reactions and 5 genes.
The model file names no subsystems; reactions are grouped by the subsystem or pathway that their identifiers have in BiGG, VMH, KEGG or MetaCyc, so a group may be only a fragment of its pathway.

1. Glutamine Synthetase, EC 6.3.1.2
   ATP + L-glutamate + Ammonium => ADP + L-glutamine + H+ + phosphate  (cytosol)
   Genes: SFHG_RS01505 or SFHG_RS03485

2. L-Glutamate:NADP+ oxidoreductase (transaminating), EC 1.4.1.13
   2 L-glutamate + NADP+ <=> 2-Oxoglutarate + L-glutamine + H+ + NADPH  (cytosol)
   Genes: SFHG_RS01800 and SFHG_RS01795

3. glutamate dehydrogenase (NADP), EC 1.4.1.4
   L-glutamate + H2O + NADP+ <=> 2-Oxoglutarate + H+ + NADPH + Ammonium  (cytosol)
   Genes: SFHG_RS04675

Genes: SFHG_RS01505, SFHG_RS03485, SFHG_RS04675, SFHG_RS01800, SFHG_RS01795

Subsystem: Glutamate metabolism